One subsystem of S1SBMLmodel (Benjamin-Reyes-S/MitoCore-curation-workflow), a genome-scale metabolic model of Homo sapiens: 5 reactions and 6 genes.

1. MDH (S)-Malate + NAD+ --> Oxaloacetate + NADH + H+, EC 1.1.1.37
   NAD + (S)-Malate ⇌ H + NADH + Oxaloacetate  (cytosol)
   Genes: MDH1

2. ASPTA L-Aspartate + 2-Oxoglutarate --> Oxaloacetate + L-Glutamate, EC 2.6.1.1
   2-Oxoglutarate + L-Aspartate ⇌ L-Glutamate + Oxaloacetate  (cytosol)
   Genes: GOT1

3. ASPGLUmB MitoCore Glutamate/Aspartate Antiporter (AGC1) - glutamate (in) for aspartate (out)
   H [cytosol] + Proton Motive Force [cytosol] + L-Glutamate [cytosol] + L-Aspartate [mitochondrion] → H [mitochondrion] + Proton Motive Force [mitochondrion] + L-Glutamate [mitochondrion] + L-Aspartate [cytosol]
   Genes: SLC25A12 or SLC25A13

4. ASPTAm L-Aspartate + 2-Oxoglutarate --> Oxaloacetate + L-Glutamate, EC 2.6.1.1
   2-Oxoglutarate + L-Aspartate ⇌ L-Glutamate + Oxaloacetate  (mitochondrion)
   Genes: GOT2

5. AKGMALtm Malate - Oxoglutarate (OGC) Antiporter
   2-Oxoglutarate [mitochondrion] + (S)-Malate [cytosol] ⇌ 2-Oxoglutarate [cytosol] + (S)-Malate [mitochondrion]
   Genes: SLC25A11

Subsystem: Malate aspartate shuttle